One subsystem of AGORA2 Escherichia coli KTE162, a genome-scale metabolic model of Escherichia coli KTE162, version 2.01: 4 reactions and 15 genes.

reaction | equation | compartment | EC | gene rule | PMID
Retinol Dehydrogenase (All-Trans) | NAD+ + All-trans-Retinol <=> H+ + NADH + All-trans-Retinal | cytosol | 1.1.1.1, 1.1.1.105 | A31I_RS14665 or WP_001058819.1 or WP_000645210.1 or A31I_RS00270 or WP_000061766.1 or A31I_RS20335 or A31I_RS03925 or A31I_RS15480 or WP_000234742.1 or WP_000646085.1 or A31I_RS18780 | -
Retinol Isomerase (11-Cis) | All-trans-Retinol <=> 11-cis-retinol | cytosol | 5.2.1.7 | WP_001216325.1 | -
Long-Chain-Alcohol O-Fatty-Acyltransferase | Palmitoyl-CoA (n-C16:0CoA) + 11-cis-retinol <=> 11-Cis-Retinyl-Palmitate + CoA | cytosol | 2.3.1.75, 2.3.1.76, 2.3.1.135 | A31I_RS10415 or WP_000584522.1 or WP_000086709.1 | -
Acyl-CoA:retinol O-acyltransferase | Acyl coenzyme A + All-trans-Retinol <=> Retinyl Ester + CoA + H+ | cytosol | - | A31I_RS10415 or WP_000584522.1 or WP_000086709.1 | -

Genes: A31I_RS10415, WP_000584522.1, WP_000086709.1, A31I_RS14665, WP_001058819.1, WP_000645210.1, A31I_RS00270, WP_000061766.1, A31I_RS20335, A31I_RS03925, A31I_RS15480, WP_000234742.1, WP_000646085.1, A31I_RS18780, WP_001216325.1

Subsystem: Vitamin A metabolism